Drug metabolism - other enzymes in Flavonifractor sp. An10 (metagenomic species pangenome msp_0276)
Subsystem of Gut microbiome atlas model msp_0276, a genome-scale metabolic model of Flavonifractor sp. An10 (metagenomic species pangenome msp_0276). It holds 12 reactions.
The model file names no subsystems; reactions are grouped by the subsystem or pathway that their identifiers have in BiGG, VMH, KEGG or MetaCyc, so a group may be only a fragment of its pathway.

reaction | equation | compartment | EC | gene rule | PMID
rxn11749: 5'-deoxy-5-fluorocytidine aminohydrolase | NH3 + Doxifluridine => H2O + H+ + 5'-Deoxy-5-fluorocytidine | cytosol | 3.5.4.5 | - | -
rxn11755: 5,6-dihydro-5-fluorouracil amidohydrolase | H2O + 5-Fluorodihydrouracil => H+ + 2-Fluoro-3-ureidopropionic acid | cytosol | 3.5.2.2 | - | -
rxn11756: alpha-fluoro-beta-ureidopropionic acid amidohydrolase | H2O + 2 H+ + 2-Fluoro-3-ureidopropionic acid => CO2 + NH3 + alpha-Fluoro-beta-alanine | cytosol | 3.5.1.6 | - | -
rxn11757: 5-fluorouridine:phosphate alpha-D-ribosyltransferase | Ribose 1-phosphate + 5-FU <=> Phosphate + H+ + 5-Fluorouridine | cytosol | 2.4.2.3 | - | -
rxn11760: ATP:5-fluorouridine 5'-phosphotransferase | ATP + 5-Fluorouridine <=> ADP + 5-Fluorouridine monophosphate | cytosol | 2.7.1.48 | - | -
rxn11759: 5-fluorouridine monophosphate:diphosphate | PRPP + 5-FU => PPi + 5-Fluorouridine monophosphate | cytosol | 2.4.2.10 | - | -
rxn11761: ATP:5-fluorodeoxyuridine 5'-phosphotransferase | ATP + Floxuridine => ADP + 5-Fluorodeoxyuridine monophosphate | cytosol | 2.7.1.21 | - | -
rxn11765: 6-thioinosine 5'-monophosphate:diphosphate | PRPP + Mercaptopurine <=> PPi + 6-Thioinosine 5'-monophosphate | cytosol | 2.4.2.8 | - | -
rxn11768: 6-thioinosine 5'-monophosphate:NAD+ oxidoreductase | H2O + NAD + 6-Thioinosine 5'-monophosphate <=> NADH + H+ + 6-Thioxanthine 5'-monophosphate | cytosol | 1.1.1.205 | - | -
rxn11766: 6-methylthiopurine 5'-monophosphate ribonucleotide:diphosphate | PRPP + 6-Methylmercaptopurine => PPi + 6-Methylthioinosine-5'-monophosphate | cytosol | 2.4.2.8 | - | -
rxn11773: 6-thioguanosine monophosphate:diphosphate | PRPP + Thioguanine <=> PPi + 6-Thioguanosine monophosphate | cytosol | 2.4.2.8 | - | -
rxn11772: 6-thioxanthine 5'-monophosphate:L-glutamine amido-ligase | PPi + AMP + L-Glutamate + H+ + 6-Thioguanosine monophosphate => H2O + ATP + L-Glutamine + 6-Thioxanthine 5'-monophosphate | cytosol | 6.3.5.2 | - | -